Organism: Rattus norvegicus
Category: Metabolic

Reactions and transport:
1. NADH + Dihydroxyacetone phosphate + Hydrogen Ion => NAD + Glycerol 3-phosphate; enzyme: Glycerol-3-phosphate dehydrogenase [NAD(+)], cytoplasmic (Gpd1l)
2. Linoleoyl-CoA + Glycerol 3-phosphate => Coenzyme A + LPA(18:2(9Z,12Z)/0:0); enzyme: Glycerol-3-phosphate acyltransferase 2, mitochondrial (Gpat2)
3. Transport: LPA(18:2(9Z,12Z)/0:0) [Mitochondrial Outer Membrane] => LPA(18:2(9Z,12Z)/0:0) [Endoplasmic Reticulum Membrane]
4. LPA(18:2(9Z,12Z)/0:0) + Dihomo-gamma-Linolenoyl-CoA => Coenzyme A + PA(18:2(9Z,12Z)/20:3(8Z,11Z,14Z)); enzyme: 1-acylglycerol-3-phosphate O-acyltransferase 1
5. Water + PA(18:2(9Z,12Z)/20:3(8Z,11Z,14Z)) => DG(18:2(9Z,12Z)/20:3(8Z,11Z,14Z)/0:0) + Phosphate; enzyme: Lipin 2
6. Osbondoyl-CoA + DG(18:2(9Z,12Z)/20:3(8Z,11Z,14Z)/0:0) => Coenzyme A + TG(18:2(9Z,12Z)/20:3(8Z,11Z,14Z)/22:5(4Z,7Z,10Z,13Z,16Z)); enzyme: Diacylglycerol O-acyltransferase (Dgat1)

Linked pathways:
Glycolysis via Dihydroxyacetone phosphate

Proteins:
Glycerol-3-phosphate dehydrogenase [NAD(+)] (Gpd1l, D3ZAP9); Glycerol-3-phosphate acyltransferase 2, mitochondrial (Gpat2, D3ZI76); 1-acylglycerol-3-phosphate O-acyltransferase 1; Lipin 2; Diacylglycerol O-acyltransferase 1 (Dgat1, Q9ERM3)

Metabolites:
Coenzyme A; DG(18:2(9Z,12Z)/20:3(8Z,11Z,14Z)/0:0); Dihomo-gamma-Linolenoyl-CoA; Dihydroxyacetone phosphate; Glycerol 3-phosphate; Hydrogen Ion; LPA(18:2(9Z,12Z)/0:0); Linoleoyl-CoA; NAD; NADH; Osbondoyl-CoA; PA(18:2(9Z,12Z)/20:3(8Z,11Z,14Z)); Phosphate; TG(18:2(9Z,12Z)/20:3(8Z,11Z,14Z)/22:5(4Z,7Z,10Z,13Z,16Z)); Water

Summary:
A triglyceride (TG, triacylglycerol, TAG, or triacylglyceride) is an ester derived from glycerol and three fatty acids. Triglycerides are the main constituents of body fat in humans and other animals, as well as vegetable fat. They are also present in the blood to enable the bidirectional transference of adipose fat and blood glucose from the liver, and are a major component of human skin oils (Wikipedia). De novo biosynthesis of triglycerides is also known as the phosphatidic acid pathway, and it is mainly associated with the liver and adipose tissue. All membrane-localized enzymes are coloured dark green in the image. First, dihydroxyacetone phosphate (or glycerone phosphate) from glycolysis is used by the cytosolic enzyme glycerol-3-phosphate dehydrogenase [NAD(+)] to synthesize sn-glycerol 3-phosphate. Second, the mitochondrial outer membrane enzyme glycerol-3-phosphate acyltransferase esterifies an acyl-group to the sn-1 position of sn-glycerol 3-phosphate to form 1-acyl-sn-glycerol 3-phosphate (lysophosphatidic acid or LPA). The next three steps are localized to the endoplasmic reticulum membrane. The enzyme 1-acyl-sn-glycerol-3-phosphate acyltransferase converts LPA into phosphatidic acid (1,2-diacyl-sn-glycerol 3-phosphate) by esterifying an acyl-group to the sn-2 position of the glycerol backbone. Next, magnesium-dependent phosphatidate phosphatase catalyzes the conversion of phosphatidic acid into diacylglycerol. Last, the enzyme diacylglycerol O-acyltransferase synthesizes triacylglycerol from diacylglycerol and a fatty acyl-CoA.

Pathway: De Novo Triacylglycerol Biosynthesis TG(18:2(9Z,12Z)/20:3(8Z,11Z,14Z)/22:5(4Z,7Z,10Z,13Z,16Z)) (SMP0090799, PW091819)